One subsystem of Path2Models BMID000000141533, a genome-scale metabolic model of Rickettsia canadensis (strain McKiel): 3 reactions and 3 genes.
The model assigns no subsystems; reactions are grouped by the KEGG pathway of their KEGG reaction, so a group may be only a fragment of its pathway. Arrows are two-way because the pipeline did not curate directions.

- 2 H(+) + 3 H2O + 3 NADP(+) + hydrogen selenide <-> 5 H(+) + selenous acid + 3 NADPH in the intracellular. Hydrogen selenide:NADP+ oxidoreductase (EC 1.8.1.2, 1.8.1.9), encoded by A1E_02985 or A1E_03100.
- diphosphate(3-) + AMP + Sem-tRNA(Met) <-> L-selenomethionine + ATP + tRNA(Met) in the intracellular. Selenomethionine:tRNAMet ligase (AMP-forming) (EC 6.1.1.10), encoded by A1E_04540.
- 2 H2O + 2 NADP(+) + methylselenol <-> 2 H(+) + Methylselenic acid + 2 NADPH in the intracellular. methaneselenol:NADP+ oxidoreductase (EC 1.8.1.9), encoded by A1E_02985 or A1E_03100.

Genes: A1E_02985, A1E_03100, A1E_04540

Subsystem: Selenocompound metabolism